# Glyoxylate and dicarboxylate metabolism - Rhodococcus sp. DMU1
KEGG pathway rhdm00630
Organism: Rhodococcus sp. DMU1 (Prokaryotes > Bacteria > Actinomycetota > Rhodococcus)
Projected from a reference pathway through KEGG orthologs, so not all of it need apply to this organism.
Only part of this genome's gene assignments is listed here.
Class: Metabolism > Carbohydrate metabolism

Reactions
  Acetyl-CoA => Acetoacetyl-CoA. 2 Acetyl-CoA <=> CoA + Acetoacetyl-CoA (R00238, EC 2.3.1.9). Catalysed by acetyl-CoA C-acetyltransferase: HFP48_02525, HFP48_26425, HFP48_29700.
  (R)-Methylmalonyl-CoA <=> Succinyl-CoA (R00833, EC 5.4.99.2). Catalysed by methylmalonyl-CoA mutase: mutA (HFP48_13915), scpA (HFP48_13920); methylmalonyl-CoA mutase, C-terminal domain: HFP48_26385.
  Glycine => L-Serine. 5,10-Methylenetetrahydrofolate + Glycine + H2O <=> Tetrahydrofolate + L-Serine (R00945, EC 2.1.2.1). Catalysed by glycine hydroxymethyltransferase: HFP48_08440.
  Glycine => Ammonia. Glycine + Tetrahydrofolate + NAD+ <=> 5,10-Methylenetetrahydrofolate + Ammonia + CO2 + NADH + H+ (R01221, EC 1.4.1.27). Catalysed by dihydrolipoyl dehydrogenase: lpdA (HFP48_20425), lpdA (HFP48_22840); glycine cleavage system T protein (aminomethyltransferase): gcvT (HFP48_16165); glycine cleavage system H protein: gcvH (HFP48_14620).
  Acetyl-CoA + Oxaloacetate <=> Citrate. Citrate + CoA <=> Acetyl-CoA + H2O + Oxaloacetate (R00351, EC 2.3.3.1). Catalysed by citrate synthase: HFP48_30345.
  Isocitrate => Glyoxylate. Isocitrate <=> Succinate + Glyoxylate (R00479, EC 4.1.3.1). Catalysed by isocitrate/methylisocitrate lyase: aceA (HFP48_20330).
  4-Hydroxy-2-oxoglutarate <=> Pyruvate + Glyoxylate (R00470, EC 4.1.3.42). Catalysed by 2-dehydro-3-deoxyphosphogluconate aldolase / (4S)-4-hydroxy-2-oxoglutarate aldolase: eda (HFP48_26645).
  N-Formylderivatives => Formate. Formamide + H2O <=> Formate + Ammonia (R00524, EC 3.5.1.49). Catalysed by formamidase: HFP48_02865.
  N-Formylderivatives => Formate. 10-Formyltetrahydrofolate + H2O <=> Formate + Tetrahydrofolate (R00944, EC 3.5.1.10). Catalysed by formyltetrahydrofolate deformylase: purU (HFP48_20110).

Modules complete in this genome
  Glyoxylate cycle (M00012)
